. (ModelSEED/MicrobiomeNotebooks): Glycerophospholipid metabolism
Organism: Blautia obeum ATCC 29174
10 reactions and 4 genes.
The model file names no subsystems; reactions are grouped by the subsystem or pathway that their identifiers have in BiGG, VMH, KEGG or MetaCyc, so a group may be only a fragment of its pathway.

1. sn-Glycerol-3-phosphate:NADP+ 2-oxidoreductase, EC 1.1.1.94
   NADP + Glycerol-3-phosphate <-> NADPH + H+ + Glycerone-phosphate  (cytosol)
   Genes: ADFNDI_07525

2. sn-Glycerol-3-phosphate:NAD+ 2-oxidoreductase, EC 1.1.1.8, 1.1.1.94
   NAD + Glycerol-3-phosphate <-> NADH + H+ + Glycerone-phosphate  (cytosol)
   Genes: ADFNDI_07525

3. sn-Glycerol-3-phosphate:(acceptor) 2-oxidoreductase, EC 1.1.5.3, 1.1.99.5
   FAD + H+ + Glycerol-3-phosphate <-> Glycerone-phosphate + FADH2  (cytosol)
   Genes: ADFNDI_09325

4. sn-Glycerol-1-phosphate:NADP 2-oxidoreductase, EC 1.1.1.261
   NADP + DL-Glyceryl 1-phosphate <-> NADPH + H+ + Glycerone-phosphate  (cytosol)
   Genes: ADFNDI_06280

5. CTP:sn-glycerol-3-phosphate cytidylyltransferase, EC 2.7.7.39
   CTP + Glycerol-3-phosphate -> PPi + CDPglycerol  (cytosol)
   Genes: ADFNDI_07145

6. Geranylgeranyl diphosphate:sn-glyceryl phosphate geranylgeranyltransferase, EC 2.5.1.41
   Glycerol-3-phosphate + Geranylgeranyl diphosphate -> sn-3-O-(Geranylgeranyl)glycerol 1-phosphate + PPi  (cytosol)

7. Geranylgeranyl diphosphate:sn-3-O-(geranylgeranyl)glycerol 1-phosphate geranylgeranyltransferase, EC 2.5.1.42
   Geranylgeranyl diphosphate + sn-3-O-(Geranylgeranyl)glycerol 1-phosphate -> 2,3-Bis-O-(geranylgeranyl)glycerol 1-phosphate + PPi + H+  (cytosol)

8. CTP:2,3-bis-O-(geranylgeranyl)-sn-glycerol-1-phosphatecytidylyltransferase, EC 2.7.7.67
   CTP + 2,3-Bis-O-(geranylgeranyl)glycerol 1-phosphate -> PPi + CDP-2,3-bis-O-(geranylgeranyl)-sn-glycerol  (cytosol)

9. CDP-2,3-bis-O-(geranylgeranyl)-sn-glycerol:L-serine 2,3-bis-O-(geranylgeranyl)-sn-glycerol phosphotransferase, EC 2.7.8.38
   CDP-2,3-bis-O-(geranylgeranyl)-sn-glycerol + L-Serine -> CMP + H+ + (2S,8S,12E,16E,20E)-2-azaniumyl-13,17,21,25-tetramethyl-5-oxido-8-{[(2E,6E,10E)-3,7,11,15-tetramethylhexadeca-2,6,10,14-tetraen-1-yl]oxy}-4,6,10-trioxa-5-phosphahexacosa-12,16,20,24-tetraen-1-oate 5-oxide  (cytosol)

10. 2,3-bis-(O-phytany)l-sn-glycerol 1-phosphate:NAD+ oxidoreductase, EC 1.3.1.101
   8 NADH + 8 H+ + 2,3-Bis-O-(geranylgeranyl)glycerol 1-phosphate -> 8 NAD + (2S)-2,3-bis{[(3R,7R,11R)-3,7,11,15-tetramethylhexadecyl]oxy}propyl phosphate  (cytosol)